blankName (saracardoso/Metabolic_Models): Fatty acid elongation (even-chain)
Organism: Homo sapiens
20 reactions and 15 genes.

1. MAR02190, EC 2.3.1.199
   H+ + malonyl-CoA + palmitoyl-CoA -> 3-oxooctadecanoyl-CoA + CO2 + CoA  (cytosol)
   Genes: ELOVL5 or ELOVL1 or ELOVL4 or ELOVL3 or ELOVL7 or ELOVL6 or ELOVL2
   Evidence: PMID 16564093, 19505953, 17583696, 12032166, 11567032 Closed in the default model.

2. MAR02191, EC 1.1.1.330
   3-oxooctadecanoyl-CoA + H+ + NADPH -> 3-hydroxyoctadecanoyl-CoA + NADP+  (cytosol)
   Genes: HSD17B12
   Evidence: PMID 10479480, 12482854 Closed in the default model.

3. MAR02193, EC 4.2.1.134
   3-hydroxyoctadecanoyl-CoA -> (2E)-octadecenoyl-CoA + H2O  (cytosol)
   Genes: HACD3 or HIGD2A or HACD1 or HACD4 or HACD2
   Evidence: PMID 16564093, 4379659 Closed in the default model.

4. MAR02194, EC 1.3.1.93
   (2E)-octadecenoyl-CoA + H+ + NADPH -> NADP+ + stearoyl-CoA  (cytosol)
   Genes: TECR or TECRL
   Evidence: PMID 12482854, 10479480

5. MAR02201, EC 2.3.1.199
   H+ + malonyl-CoA + stearoyl-CoA -> 3-oxoeicosanoyl-CoA + CO2 + CoA  (cytosol)
   Genes: ELOVL5 or ELOVL1 or ELOVL4 or ELOVL3 or ELOVL7 or ELOVL6 or ELOVL2
   Evidence: PMID 10479480

6. MAR02202, EC 1.1.1.330
   3-oxoeicosanoyl-CoA + H+ + NADPH -> 3-hydroxyeicosanoyl-CoA + NADP+  (cytosol)
   Genes: HSD17B12
   Evidence: PMID 10479480

7. MAR02203, EC 4.2.1.134
   3-hydroxyeicosanoyl-CoA -> (2E)-eicosenoyl-CoA + H2O  (cytosol)
   Genes: HACD3 or HIGD2A or HACD1 or HACD4 or HACD2
   Evidence: PMID 10479480

8. MAR02204, EC 1.3.1.93
   (2E)-eicosenoyl-CoA + H+ + NADPH -> eicosanoyl-CoA + NADP+  (cytosol)
   Genes: TECR or TECRL
   Evidence: PMID 10479480

9. MAR02205, EC 2.3.1.199
   eicosanoyl-CoA + H+ + malonyl-CoA -> 3-oxodocosanoyl-CoA + CO2 + CoA  (cytosol)
   Genes: ELOVL5 or ELOVL1 or ELOVL4 or ELOVL3 or ELOVL7 or ELOVL6 or ELOVL2
   Evidence: PMID 10479480, 19826053

10. MAR02208, EC 1.1.1.330
   3-oxodocosanoyl-CoA + H+ + NADPH -> 3-hydroxydocosanoyl-CoA + NADP+  (cytosol)
   Genes: HSD17B12
   Evidence: PMID 10479480

11. MAR02209, EC 4.2.1.134
   3-hydroxydocosanoyl-CoA -> (2E)-docosenoyl-CoA + H2O  (cytosol)
   Genes: HACD3 or HIGD2A or HACD1 or HACD4 or HACD2
   Evidence: PMID 10479480

12. MAR02210, EC 1.3.1.93
   (2E)-docosenoyl-CoA + H+ + NADPH -> docosanoyl-CoA + NADP+  (cytosol)
   Genes: TECR or TECRL
   Evidence: PMID 10479480

13. MAR02211, EC 2.3.1.199
   docosanoyl-CoA + H+ + malonyl-CoA -> 3-oxotetracosanoyl-CoA + CO2 + CoA  (cytosol)
   Genes: ELOVL5 or ELOVL1 or ELOVL4 or ELOVL3 or ELOVL7 or ELOVL6 or ELOVL2
   Evidence: PMID 10479480

14. MAR02212, EC 1.1.1.330
   3-oxotetracosanoyl-CoA + H+ + NADPH -> 3-hydroxytetracosanoyl-CoA + NADP+  (cytosol)
   Genes: HSD17B12
   Evidence: PMID 10479480

15. MAR02213, EC 4.2.1.134
   3-hydroxytetracosanoyl-CoA -> (2E)-tetracosenoyl-CoA + H2O  (cytosol)
   Genes: HACD3 or HIGD2A or HACD1 or HACD4 or HACD2
   Evidence: PMID 10479480

16. MAR02214, EC 1.3.1.93
   (2E)-tetracosenoyl-CoA + H+ + NADPH -> NADP+ + tetracosanoyl-CoA  (cytosol)
   Genes: TECR or TECRL
   Evidence: PMID 10479480

17. MAR02215, EC 2.3.1.199
   H+ + malonyl-CoA + tetracosanoyl-CoA -> 3-oxohexacosanoyl-CoA + CO2 + CoA  (cytosol)
   Genes: ELOVL5 or ELOVL1 or ELOVL4 or ELOVL3 or ELOVL7 or ELOVL6 or ELOVL2
   Evidence: PMID 18728184, 16036915

18. MAR02217, EC 1.1.1.330
   3-oxohexacosanoyl-CoA + H+ + NADPH -> 3-hydroxyhexacosanoyl-CoA + NADP+  (cytosol)
   Genes: HSD17B12

19. MAR02218, EC 4.2.1.134
   3-hydroxyhexacosanoyl-CoA -> (2E)-hexacosenoyl-CoA + H2O  (cytosol)
   Genes: HACD3 or HIGD2A or HACD1 or HACD4 or HACD2

20. MAR02219, EC 1.3.1.93
   (2E)-hexacosenoyl-CoA + H+ + NADPH -> hexacosanoyl-CoA + NADP+  (cytosol)
   Genes: TECR or TECRL

Genes: ELOVL5, ELOVL1, ELOVL4, ELOVL3, ELOVL7, ELOVL6, ELOVL2, HSD17B12, HACD3, HIGD2A, HACD1, HACD4, HACD2, TECR, TECRL